Drug metabolism - cytochrome P450 in Lactiplantibacillus plantarum
Subsystem of Lactobacillus plantarum strain RI-029 (Tjmoutinho/Lactobacillus), a genome-scale metabolic model of Lactiplantibacillus plantarum. It holds 3 reactions and 4 genes.
The model file names no subsystems; reactions are grouped by the subsystem or pathway that their identifiers have in BiGG, VMH, KEGG or MetaCyc, so a group may be only a fragment of its pathway.

reaction | equation | compartment | EC | gene rule | PMID
4-hydroxy-5-phenyltetrahydro-1,3-oxazin-2-one:NAD+ oxidoreductase | NAD + 4-Hydroxy-5-phenyltetrahydro-1,3-oxazin-2-one <=> NADH + H+ + 5-Phenyl-1,3-oxazinane-2,4-dione | cytosol | 1.1.1.1 | 1590_._624_._peg_._17 or 1590_._624_._peg_._3133 or 1590_._624_._peg_._558 or 1590_._624_._peg_._687 | -
alcophosphamide:NAD+ oxidoreductase | NADH + H+ + Aldophosphamide <=> NAD + Alcophosphamide | cytosol | 1.1.1.1 | 1590_._624_._peg_._17 or 1590_._624_._peg_._3133 or 1590_._624_._peg_._558 or 1590_._624_._peg_._687 | -
2-phenyl-1,3-propanediol monocarbamate:NAD+ oxidoreductase | NAD + 2-Phenyl-1,3-propanediol monocarbamate <=> NADH + H+ + 3-Carbamoyl-2-phenylpropionaldehyde | cytosol | 1.1.1.1 | 1590_._624_._peg_._17 or 1590_._624_._peg_._3133 or 1590_._624_._peg_._558 or 1590_._624_._peg_._687 | -

Genes: 1590_._624_._peg_._17, 1590_._624_._peg_._3133, 1590_._624_._peg_._558, 1590_._624_._peg_._687